One subsystem of SRR9274899.asm1 (Gibbons-Lab/2021_microbiome_course_data), a genome-scale metabolic model of an organism or community that the file does not name: 6 reactions and 10 genes.
The model file names no subsystems; reactions are grouped by the subsystem or pathway that their identifiers have in BiGG, VMH, KEGG or MetaCyc, so a group may be only a fragment of its pathway.

1. 1,3-propanediol dehydrogenase, EC 1.1.1.202
   3-Hydroxypropanal + H+ + NADH <=> 1,3-Propanediol + NAD+  (cytosol)
   Genes: k141_54_36

2. Isobutyryl-CoA mutase, EC 5.4.99.13
   Butanoyl-CoA <=> Isobutyryl-CoA  (cytosol)
   Genes: k141_96_59

3. Inositol 2-dehydrogenase, EC 1.1.1.18
   Myo-Inositol + NAD+ => 2-Inosose + H+ + NADH  (cytosol)
   Genes: k141_81_66 or k141_91_118

4. 3-oxoacid CoA-transferase (Succinyl-CoA: acetoacetate), EC 2.8.3.5
   Acetoacetate + Succinyl-CoA <=> Acetoacetyl-CoA + Succinate  (cytosol)
   Genes: k141_69_147

5. Fumarate reductase / succinate dehydrogenase (irreversible) (periplasmic, membrane potential dissipating)
   2 H+ [periplasm] + Menaquinone 8 [cytosol] + Succinate [cytosol] => Fumarate [cytosol] + 2 H+ [cytosol] + Menaquinol 8 [cytosol]
   Genes: k141_69_128 or (k141_15_122 and k141_15_123 and k141_15_124)

6. Pyruvate,phosphate dikinase., EC 2.7.9.1
   ATP + Phosphate + Pyruvate => AMP + H+ + Phosphoenolpyruvate + Diphosphate  (cytosol)
   Genes: k141_65_69

Subsystem: Central Metabolism